Transport, Outer Membrane Porin in Escherichia coli (genome 562.11317) (part 2 of 2)
Subsystem of BiGGr 562_11317, a genome-scale metabolic model of Escherichia coli (genome 562.11317). It holds 275 reactions and 8 genes.
The model file names no subsystems; reactions are grouped by the subsystem or pathway that their identifiers have in BiGG, VMH, KEGG or MetaCyc, so a group may be only a fragment of its pathway.

139. mannitol transport via diffusion (extracellular to periplasm) (MNLtex)
   D-mannitol [extracellular space] <=> D-mannitol [periplasm]
   Genes: MMJEMHGJ_02688 or MMJEMHGJ_01815 or MMJEMHGJ_03815 or MMJEMHGJ_03126

140. glucose 6-phosphate transport via diffusion (extracellular to periplasm) (G6Ptex)
   D-glucopyranose 6-phosphate(2-) [extracellular space] <=> D-glucopyranose 6-phosphate(2-) [periplasm]
   Genes: MMJEMHGJ_03815 or MMJEMHGJ_03126 or MMJEMHGJ_02688 or MMJEMHGJ_01815

141. sodium transport via diffusion (extracellular to periplasm) (NAtex)
   sodium(1+) [extracellular space] <=> sodium(1+) [periplasm]
   Genes: MMJEMHGJ_03815 or MMJEMHGJ_03126 or MMJEMHGJ_02688 or MMJEMHGJ_01815

142. molybdate transport via diffusion (extracellular to periplasm) (MOBDtex)
   molybdate [extracellular space] <=> molybdate [periplasm]
   Genes: MMJEMHGJ_03815 or MMJEMHGJ_03126 or MMJEMHGJ_02688 or MMJEMHGJ_01815

143. nickel transport via diffusion (extracellular to periplasm) (NI2tex)
   nickel(2+) [extracellular space] <=> nickel(2+) [periplasm]
   Genes: MMJEMHGJ_03815 or MMJEMHGJ_03126 or MMJEMHGJ_02688 or MMJEMHGJ_01815

144. Nicotinic acid transport via diffusion (extracellular to periplasm) (NACtex)
   nicotinate [extracellular space] <=> nicotinate [periplasm]
   Genes: MMJEMHGJ_03815 or MMJEMHGJ_03126 or MMJEMHGJ_02688 or MMJEMHGJ_01815

145. ammonia transport via diffusion (extracellular to periplasm) (NH4tex)
   ammonium [extracellular space] <=> ammonium [periplasm]
   Genes: MMJEMHGJ_02688 or MMJEMHGJ_01815 or MMJEMHGJ_03815 or MMJEMHGJ_03126

146. hydrogen peroxide transport via diffusion (external) (H2O2tex)
   hydrogen peroxide [extracellular space] <=> hydrogen peroxide [periplasm]
   Genes: MMJEMHGJ_03815 or MMJEMHGJ_03126 or MMJEMHGJ_02688 or MMJEMHGJ_01815

147. adenine transport via diffusion (extracellular to periplasm) (ADEtex)
   adenine [extracellular space] <=> adenine [periplasm]
   Genes: MMJEMHGJ_03815 or MMJEMHGJ_03126 or MMJEMHGJ_02688 or MMJEMHGJ_01815

148. arsenite transport via diffusion (extracellular to periplasm) (ASO3tex)
   arsenite(3-) [extracellular space] <=> arsenite(3-) [periplasm]
   Genes: MMJEMHGJ_03815 or MMJEMHGJ_03126 or MMJEMHGJ_02688 or MMJEMHGJ_01815

149. agmatine transport via diffusion (extracellular to periplasm) (AGMtex)
   agmatinium(2+) [extracellular space] <=> agmatinium(2+) [periplasm]
   Genes: MMJEMHGJ_03815 or MMJEMHGJ_03126 or MMJEMHGJ_02688 or MMJEMHGJ_01815

150. L-alanine transport via diffusion (extracellular to periplasm) (ALAtex)
   L-alanine [extracellular space] <=> L-alanine [periplasm]
   Genes: MMJEMHGJ_03815 or MMJEMHGJ_02688 or MMJEMHGJ_01815 or MMJEMHGJ_03126

151. beta-alanine transport via diffusion (extracellular to periplasm) (BALAtex)
   beta-alanine [extracellular space] <=> beta-alanine [periplasm]
   Genes: MMJEMHGJ_03815 or MMJEMHGJ_03126 or MMJEMHGJ_02688 or MMJEMHGJ_01815

152. D-Alanine transport via diffusion (extracellular to periplasm) (DALAtex)
   D-alanine [extracellular space] <=> D-alanine [periplasm]
   Genes: MMJEMHGJ_03815 or MMJEMHGJ_03126 or MMJEMHGJ_02688 or MMJEMHGJ_01815

153. 2-O-alpha-mannosyl-D-glycerate transport via diffusion (extracellular to periplasm) (MANGLYCtex)
   2-(alpha-D-mannosyl)-D-glycerate [extracellular space] <=> 2-(alpha-D-mannosyl)-D-glycerate [periplasm]
   Genes: MMJEMHGJ_03815 or MMJEMHGJ_03126 or MMJEMHGJ_02688 or MMJEMHGJ_01815

154. AMP transport via diffusion (extracellular to periplasm) (AMPtex)
   adenosine 5'-monophosphate(2-) [extracellular space] <=> adenosine 5'-monophosphate(2-) [periplasm]
   Genes: MMJEMHGJ_01815 or MMJEMHGJ_03815 or MMJEMHGJ_03126 or MMJEMHGJ_02688

155. D-fructuronate transport via diffusion (extracellular) (FRUURtex)
   D-fructofuranuronate [extracellular space] <=> D-fructofuranuronate [periplasm]
   Genes: MMJEMHGJ_03815 or MMJEMHGJ_03126 or MMJEMHGJ_02688 or MMJEMHGJ_01815

156. L-arabinose transport via diffusion (extracellular to periplasm) (ARBtex)
   aldehydo-L-arabinose [extracellular space] <=> aldehydo-L-arabinose [periplasm]
   Genes: MMJEMHGJ_03815 or MMJEMHGJ_03126 or MMJEMHGJ_02688 or MMJEMHGJ_01815

157. L-arginine transport via diffusion (extracellular to periplasm) (ARGtex)
   L-argininium(1+) [extracellular space] <=> L-argininium(1+) [periplasm]
   Genes: MMJEMHGJ_03815 or MMJEMHGJ_03126 or MMJEMHGJ_02688 or MMJEMHGJ_01815

158. L-ascorbate transport via diffusion (extracellular to periplasm) (ASCBtex)
   L-ascorbic acid [extracellular space] <=> L-ascorbic acid [periplasm]
   Genes: MMJEMHGJ_03815 or MMJEMHGJ_03126 or MMJEMHGJ_02688 or MMJEMHGJ_01815

159. D-glycerate transport via diffusion (extracellular to periplasm) (GLYCAtex)
   D-glycerate [extracellular space] <=> D-glycerate [periplasm]
   Genes: MMJEMHGJ_03815 or MMJEMHGJ_03126 or MMJEMHGJ_02688 or MMJEMHGJ_01815

160. Butyrate transport via diffusion (extracellular to periplasm) (BUTtex)
   butyrate [extracellular space] <=> butyrate [periplasm]
   Genes: MMJEMHGJ_03815 or MMJEMHGJ_03126 or MMJEMHGJ_02688 or MMJEMHGJ_01815

161. choline transport via diffusion (extracellular to periplasm) (CHLtex)
   choline [extracellular space] <=> choline [periplasm]
   Genes: MMJEMHGJ_03815 or MMJEMHGJ_03126 or MMJEMHGJ_02688 or MMJEMHGJ_01815

162. S-methyl-L-methionine transport via diffusion (extracellular to periplasm) (MMETtex)
   S-methyl-L-methionine [extracellular space] <=> S-methyl-L-methionine [periplasm]
   Genes: MMJEMHGJ_03815 or MMJEMHGJ_03126 or MMJEMHGJ_02688 or MMJEMHGJ_01815

163. iron (III) transport via diffusion (extracellular to periplasm) (FE3tex)
   iron(3+) [extracellular space] <=> iron(3+) [periplasm]
   Genes: MMJEMHGJ_03815 or MMJEMHGJ_03126 or MMJEMHGJ_02688 or MMJEMHGJ_01815

164. magnesium (Mg+2) transport via diffusion (extracellular to periplasm) (MG2tex)
   magnesium(2+) [extracellular space] <=> magnesium(2+) [periplasm]
   Genes: MMJEMHGJ_03815 or MMJEMHGJ_03126 or MMJEMHGJ_02688 or MMJEMHGJ_01815

165. zinc (Zn+2) transport via diffusion (extracellular to periplasm) (Zn2tex)
   zinc(2+) [extracellular space] <=> zinc(2+) [periplasm]
   Genes: MMJEMHGJ_03815 or MMJEMHGJ_03126 or MMJEMHGJ_02688 or MMJEMHGJ_01815

166. cadmium (Cd+2) transport via diffusion (extracellular to periplasm) (CD2tex)
   cadmium(2+) [extracellular space] <=> cadmium(2+) [periplasm]
   Genes: MMJEMHGJ_03815 or MMJEMHGJ_03126 or MMJEMHGJ_02688 or MMJEMHGJ_01815

167. CO2 transport via diffusion (extracellular to periplasm) (CO2tex)
   carbon dioxide [extracellular space] <=> carbon dioxide [periplasm]
   Genes: MMJEMHGJ_03815 or MMJEMHGJ_03126 or MMJEMHGJ_02688 or MMJEMHGJ_01815

168. L-carnitine transport via diffusion (extracellular to periplasm) (CRNtex)
   (R)-carnitine [extracellular space] <=> (R)-carnitine [periplasm]
   Genes: MMJEMHGJ_03815 or MMJEMHGJ_03126 or MMJEMHGJ_02688 or MMJEMHGJ_01815

169. cobalt (Co+2) transport via diffusion (extracellular to periplasm) (COBALT2tex)
   cobalt(2+) [extracellular space] <=> cobalt(2+) [periplasm]
   Genes: MMJEMHGJ_03815 or MMJEMHGJ_03126 or MMJEMHGJ_02688 or MMJEMHGJ_01815

170. deoxyinosine transport via diffusion (extracellular to periplasm) (DINStex)
   2'-deoxyinosine [extracellular space] <=> 2'-deoxyinosine [periplasm]
   Genes: MMJEMHGJ_03815 or MMJEMHGJ_03126 or MMJEMHGJ_02688 or MMJEMHGJ_01815

171. dIMP transport via diffusion (extracellular to periplasm) (DIMPtex)
   2'-deoxyinosine 5'-phosphate(2-) [extracellular space] <=> 2'-deoxyinosine 5'-phosphate(2-) [periplasm]
   Genes: MMJEMHGJ_03815 or MMJEMHGJ_03126 or MMJEMHGJ_02688 or MMJEMHGJ_01815

172. Dimethyl sulfide transport via diffusion (extracellular to periplasm) (DMStex)
   dimethyl sulfide [extracellular space] <=> dimethyl sulfide [periplasm]
   Genes: MMJEMHGJ_03815 or MMJEMHGJ_03126 or MMJEMHGJ_02688 or MMJEMHGJ_01815

173. cytosine transport via diffusion (extracellular to periplasm) (CSNtex)
   cytosine [extracellular space] <=> cytosine [periplasm]
   Genes: MMJEMHGJ_03815 or MMJEMHGJ_03126 or MMJEMHGJ_02688 or MMJEMHGJ_01815

174. Cyanate transport via diffusion (extracellular to periplasm) (CYNTtex)
   cyanate [extracellular space] <=> cyanate [periplasm]
   Genes: MMJEMHGJ_01815 or MMJEMHGJ_03815 or MMJEMHGJ_03126 or MMJEMHGJ_02688

175. mercury (Hg+2) transport via diffusion (extracellular to periplasm) (HG2tex)
   mercury(2+) [extracellular space] <=> mercury(2+) [periplasm]
   Genes: MMJEMHGJ_03815 or MMJEMHGJ_03126 or MMJEMHGJ_02688 or MMJEMHGJ_01815

176. xanthosine transport via diffusion (extracellular to periplasm) (XTSNtex)
   xanthosine [extracellular space] <=> xanthosine [periplasm]
   Genes: MMJEMHGJ_03815 or MMJEMHGJ_03126 or MMJEMHGJ_02688 or MMJEMHGJ_01815

177. L-cysteine transport via diffusion (extracellular to periplasm) (CYStex)
   L-cysteine zwitterion [extracellular space] <=> L-cysteine zwitterion [periplasm]
   Genes: MMJEMHGJ_03815 or MMJEMHGJ_03126 or MMJEMHGJ_02688 or MMJEMHGJ_01815

178. cytidine transport via diffusion (extracellular to periplasm) (CYTDtex)
   cytidine [extracellular space] <=> cytidine [periplasm]
   Genes: MMJEMHGJ_03815 or MMJEMHGJ_03126 or MMJEMHGJ_02688 or MMJEMHGJ_01815

179. LalaDgluMdapDala (pentapeptide) transport via diffusion (extracellular to periplasm) (__Ecoli_panGEMs__4PEPTtex)
   L-alanine-D-glutamate-meso-2,6-diaminoheptanedioate-D-alanine [extracellular space] <=> L-alanine-D-glutamate-meso-2,6-diaminoheptanedioate-D-alanine [periplasm]
   Genes: MMJEMHGJ_03815 or MMJEMHGJ_03126 or MMJEMHGJ_02688 or MMJEMHGJ_01815

180. Dihydroxyacetone transport via diffusion (extracellular to periplasm) (DHAtex)
   dihydroxyacetone [extracellular space] <=> dihydroxyacetone [periplasm]
   Genes: MMJEMHGJ_03815 or MMJEMHGJ_03126 or MMJEMHGJ_02688 or MMJEMHGJ_01815

181. ethanol transport via diffusion (extracellular to periplasm) (ETOHtex)
   ethanol [extracellular space] <=> ethanol [periplasm]
   Genes: MMJEMHGJ_03815 or MMJEMHGJ_03126 or MMJEMHGJ_02688 or MMJEMHGJ_01815

182. Decanoate transport via diffusion (extracellular to periplasm) (DCAtex)
   decanoate [extracellular space] <=> decanoate [periplasm]
   Genes: MMJEMHGJ_03815 or MMJEMHGJ_03126 or MMJEMHGJ_02688 or MMJEMHGJ_01815

183. acetoacetate transport via diffusion (extracellular to periplasm) (ACACtex)
   acetoacetate [extracellular space] <=> acetoacetate [periplasm]
   Genes: MMJEMHGJ_03815 or MMJEMHGJ_03126 or MMJEMHGJ_02688 or MMJEMHGJ_01815

184. deoxyguanosine transport via diffusion (extracellular to periplasm) (DGSNtex)
   2'-deoxyguanosine [extracellular space] <=> 2'-deoxyguanosine [periplasm]
   Genes: MMJEMHGJ_03815 or MMJEMHGJ_03126 or MMJEMHGJ_02688 or MMJEMHGJ_01815

185. h2s transport via diffusion (extracellular to periplasm) (H2Stex)
   hydrogen sulfide [extracellular space] <=> hydrogen sulfide [periplasm]
   Genes: MMJEMHGJ_02688 or MMJEMHGJ_01815 or MMJEMHGJ_03815 or MMJEMHGJ_03126

186. tyramine transport via diffusion (extracellular to periplasm) (TYMtex)
   tyraminium [extracellular space] <=> tyraminium [periplasm]
   Genes: MMJEMHGJ_03815 or MMJEMHGJ_03126 or MMJEMHGJ_02688 or MMJEMHGJ_01815

187. CMP transport via diffusion (extracellular to periplasm) (CMPtex)
   cytidine 5'-monophosphate(2-) [extracellular space] <=> cytidine 5'-monophosphate(2-) [periplasm]
   Genes: MMJEMHGJ_03815 or MMJEMHGJ_03126 or MMJEMHGJ_02688 or MMJEMHGJ_01815

188. dUMP transport via diffusion (extracellular to periplasm) (DUMPtex)
   dUMP(2-) [extracellular space] <=> dUMP(2-) [periplasm]
   Genes: MMJEMHGJ_03815 or MMJEMHGJ_03126 or MMJEMHGJ_02688 or MMJEMHGJ_01815

189. XMP transport via diffusion (extracellular to periplasm) (XMPtex)
   5'-xanthylate(2-) [extracellular space] <=> 5'-xanthylate(2-) [periplasm]
   Genes: MMJEMHGJ_03815 or MMJEMHGJ_03126 or MMJEMHGJ_02688 or MMJEMHGJ_01815

190. LalaDgluMdap (tripeptide) transport via diffusion (extracellular to periplasm) (__Ecoli_panGEMs__3PEPTtex)
   L-alanine-D-glutamate-meso-2,6-diaminoheptanedioate [extracellular space] <=> L-alanine-D-glutamate-meso-2,6-diaminoheptanedioate [periplasm]
   Genes: MMJEMHGJ_03815 or MMJEMHGJ_03126 or MMJEMHGJ_02688 or MMJEMHGJ_01815

191. GlcNAc-anhMurNAc transport via diffusion (extracellular to periplasm) (__Ecoli_panGEMs__ANHGMtex)
   N-Acetyl-D-glucosamine(anhydrous)N-Acetylmuramic acid [extracellular space] <=> N-Acetyl-D-glucosamine(anhydrous)N-Acetylmuramic acid [periplasm]
   Genes: MMJEMHGJ_03815 or MMJEMHGJ_03126 or MMJEMHGJ_02688 or MMJEMHGJ_01815

192. formaldehyde transport via diffusion (extracellular to periplasm) (FALDtex)
   formaldehyde [extracellular space] <=> formaldehyde [periplasm]
   Genes: MMJEMHGJ_03815 or MMJEMHGJ_03126 or MMJEMHGJ_02688 or MMJEMHGJ_01815

193. copper (Cu+2) transport via diffusion (extracellular to periplasm) (CU2tex)
   copper(2+) [extracellular space] <=> copper(2+) [periplasm]
   Genes: MMJEMHGJ_02688 or MMJEMHGJ_01815 or MMJEMHGJ_03815 or MMJEMHGJ_03126

194. chloride (Cl-1) transport via diffusion (extracellular to periplasm) (CLtex)
   chloride [extracellular space] <=> chloride [periplasm]
   Genes: MMJEMHGJ_03815 or MMJEMHGJ_03126 or MMJEMHGJ_02688 or MMJEMHGJ_01815

195. D-cysteine transport via diffusion (extracellular to periplasm) (CYSDtex)
   D-cysteine zwitterion [extracellular space] <=> D-cysteine zwitterion [periplasm]
   Genes: MMJEMHGJ_03815 or MMJEMHGJ_03126 or MMJEMHGJ_02688 or MMJEMHGJ_01815

196. GMP transport via diffusion (extracellular to periplasm) (GMPtex)
   guanosine 5'-monophosphate(2-) [extracellular space] <=> guanosine 5'-monophosphate(2-) [periplasm]
   Genes: MMJEMHGJ_01815 or MMJEMHGJ_03815 or MMJEMHGJ_03126 or MMJEMHGJ_02688

197. IMP transport via diffusion (extracellular to periplasm) (IMPtex)
   IMP(2-) [extracellular space] <=> IMP(2-) [periplasm]
   Genes: MMJEMHGJ_03815 or MMJEMHGJ_03126 or MMJEMHGJ_02688 or MMJEMHGJ_01815

198. glycero-3-phospho-1-inositol transport via diffusion (extracellular to periplasm) (G3PItex)
   1-(sn-glycero-3-O-phosphonato)-1D-myo-inositol [extracellular space] <=> 1-(sn-glycero-3-O-phosphonato)-1D-myo-inositol [periplasm]
   Genes: MMJEMHGJ_03815 or MMJEMHGJ_03126 or MMJEMHGJ_02688 or MMJEMHGJ_01815

199. glycerophoglycerol transport via diffusion (extracellular to periplasm) (G3PGtex)
   sn-glycero-3-phosphoglycerol(1-) [extracellular space] <=> sn-glycero-3-phosphoglycerol(1-) [periplasm]
   Genes: MMJEMHGJ_03815 or MMJEMHGJ_03126 or MMJEMHGJ_02688 or MMJEMHGJ_01815

200. glycero-3-phosphoethanolamine transport via diffusion (extracellular to periplasm) (G3PEtex)
   glycerophosphatidylethanolamine [extracellular space] <=> glycerophosphatidylethanolamine [periplasm]
   Genes: MMJEMHGJ_03126 or MMJEMHGJ_02688 or MMJEMHGJ_01815 or MMJEMHGJ_03815

201. glycero-3-phosphocholine transport via diffusion (extracellular to periplasm) (G3PCtex)
   choline alfoscerate [extracellular space] <=> choline alfoscerate [periplasm]
   Genes: MMJEMHGJ_03815 or MMJEMHGJ_03126 or MMJEMHGJ_02688 or MMJEMHGJ_01815

202. UMP transport via diffusion (extracellular to periplasm) (UMPtex)
   uridine 5'-monophosphate(2-) [extracellular space] <=> uridine 5'-monophosphate(2-) [periplasm]
   Genes: MMJEMHGJ_03126 or MMJEMHGJ_02688 or MMJEMHGJ_01815 or MMJEMHGJ_03815

203. D-glucose 1-phosphate transport via diffusion (G1Ptex)
   D-glucopyranose 1-phosphate(2-) [extracellular space] <=> D-glucopyranose 1-phosphate(2-) [periplasm]
   Genes: MMJEMHGJ_03815 or MMJEMHGJ_03126 or MMJEMHGJ_02688 or MMJEMHGJ_01815

204. shikimate transport via diffusion (extracellular to periplasm) (SKMtex)
   shikimate [extracellular space] <=> shikimate [periplasm]
   Genes: MMJEMHGJ_03815 or MMJEMHGJ_03126 or MMJEMHGJ_02688 or MMJEMHGJ_01815

205. Manganese (Mn+2) transport via diffusion (extracellular to periplasm) (MNtex)
   manganese(2+) [extracellular space] <=> manganese(2+) [periplasm]
   Genes: MMJEMHGJ_03815 or MMJEMHGJ_03126 or MMJEMHGJ_02688 or MMJEMHGJ_01815

206. D-galactose 1-phosphate transport via diffusion (extracellular to periplasm) (GAL1Ptex)
   alpha-D-galactose 1-phosphate(2-) [extracellular space] <=> alpha-D-galactose 1-phosphate(2-) [periplasm]
   Genes: MMJEMHGJ_03815 or MMJEMHGJ_03126 or MMJEMHGJ_02688 or MMJEMHGJ_01815

207. superoxide anion transport via diffusion (extracellular to periplasm) (O2Stex)
   superoxide [extracellular space] <=> superoxide [periplasm]
   Genes: MMJEMHGJ_02688 or MMJEMHGJ_01815 or MMJEMHGJ_03815 or MMJEMHGJ_03126

208. L-homoserine transport via diffusion (extracellular to periplasm) (HOMtex)
   L-homoserine [extracellular space] <=> L-homoserine [periplasm]
   Genes: MMJEMHGJ_03815 or MMJEMHGJ_03126 or MMJEMHGJ_02688 or MMJEMHGJ_01815

209. SO2 transport via diffusion (extracellular to periplasm) (SO2tex)
   sulfur dioxide [extracellular space] <=> sulfur dioxide [periplasm]
   Genes: MMJEMHGJ_03815 or MMJEMHGJ_03126 or MMJEMHGJ_02688 or MMJEMHGJ_01815

210. dAMP transport via diffusion (extracellular to periplasm) (DAMPtex)
   2'-deoxyadenosine 5'-monophosphate(2-) [extracellular space] <=> 2'-deoxyadenosine 5'-monophosphate(2-) [periplasm]
   Genes: MMJEMHGJ_03815 or MMJEMHGJ_03126 or MMJEMHGJ_02688 or MMJEMHGJ_01815

211. dCMP transport via diffusion (extracellular to periplasm) (DCMPtex)
   2'-deoxycytosine 5'-monophosphate(2-) [extracellular space] <=> 2'-deoxycytosine 5'-monophosphate(2-) [periplasm]
   Genes: MMJEMHGJ_03815 or MMJEMHGJ_03126 or MMJEMHGJ_02688 or MMJEMHGJ_01815

212. dGMP transport via diffusion (extracellular to periplasm) (DGMPtex)
   2'-deoxyguanosine 5'-monophosphate(2-) [extracellular space] <=> 2'-deoxyguanosine 5'-monophosphate(2-) [periplasm]
   Genes: MMJEMHGJ_03815 or MMJEMHGJ_03126 or MMJEMHGJ_02688 or MMJEMHGJ_01815

213. dTMP transport via diffusion (extracellular to periplasm) (DTMPtex)
   dTMP(2-) [extracellular space] <=> dTMP(2-) [periplasm]
   Genes: MMJEMHGJ_03815 or MMJEMHGJ_03126 or MMJEMHGJ_02688 or MMJEMHGJ_01815

214. O-Acetyl-L-serine transport via diffusion (extracellular to periplasm) (ACSERtex)
   O-acetyl-L-serine [extracellular space] <=> O-acetyl-L-serine [periplasm]
   Genes: MMJEMHGJ_02688 or MMJEMHGJ_01815 or MMJEMHGJ_03815 or MMJEMHGJ_03126

215. D-alanyl-D-alanine (DalaDala) transport via diffusion (extracellular to periplasm) (ALAALAtex)
   D-alanyl-D-alanine zwitterion [extracellular space] <=> D-alanyl-D-alanine zwitterion [periplasm]
   Genes: MMJEMHGJ_03815 or MMJEMHGJ_03126 or MMJEMHGJ_02688 or MMJEMHGJ_01815

216. Malate transport via diffusion (extracellular to periplasm) (MALtex)
   (S)-malate(2-) [extracellular space] <=> (S)-malate(2-) [periplasm]
   Genes: MMJEMHGJ_03815 or MMJEMHGJ_03126 or MMJEMHGJ_02688 or MMJEMHGJ_01815

217. nitrate transport via diffusion (extracellular to periplasm) (NO3tex)
   nitrate [extracellular space] <=> nitrate [periplasm]
   Genes: MMJEMHGJ_02688 or MMJEMHGJ_03815 or MMJEMHGJ_03126 or MMJEMHGJ_01815

218. ribose transport via diffusion (extracellular to periplasm) (RIBtex)
   D-ribofuranose [extracellular space] <=> D-ribofuranose [periplasm]
   Genes: MMJEMHGJ_03815 or MMJEMHGJ_03126 or MMJEMHGJ_02688 or MMJEMHGJ_01815

219. Thiamine transport via diffusion (extracellular to periplasm) (THMtex)
   thiamine(1+) [extracellular space] <=> thiamine(1+) [periplasm]
   Genes: MMJEMHGJ_03815 or MMJEMHGJ_03126 or MMJEMHGJ_02688 or MMJEMHGJ_01815

220. L-xylulose transport via diffusion (extracellular to periplasm) (XYLUtex)
   L-xylulose [extracellular space] <=> L-xylulose [periplasm]
   Genes: MMJEMHGJ_03815 or MMJEMHGJ_03126 or MMJEMHGJ_02688 or MMJEMHGJ_01815

221. Allose transport via diffusion (extracellular to periplasm) (ALLtex)
   aldehydo-D-allose [extracellular space] <=> aldehydo-D-allose [periplasm]
   Genes: MMJEMHGJ_03126 or MMJEMHGJ_03815 or MMJEMHGJ_02688 or MMJEMHGJ_01815

222. dihydroxyphenylacetaldehyde transport via diffusion (extracellular to periplasm) (34dhpactex)
   3,4-dihydroxyphenylacetaldehyde [extracellular space] <=> 3,4-dihydroxyphenylacetaldehyde [periplasm]
   Genes: MMJEMHGJ_03815 or MMJEMHGJ_03126 or MMJEMHGJ_02688 or MMJEMHGJ_01815

223. L-proline transport via diffusion (extracellular to periplasm) (PROtex)
   L-proline [extracellular space] <=> L-proline [periplasm]
   Genes: MMJEMHGJ_02688 or MMJEMHGJ_01815 or MMJEMHGJ_03815 or MMJEMHGJ_03126

224. 2,3-diaminopropionate transport via diffusion (__Ecoli_panGEMs__23DAPPAtex)
   2,3-diaminopropionate [extracellular space] <=> 2,3-diaminopropionate [periplasm]
   Genes: MMJEMHGJ_03815 or MMJEMHGJ_03126 or MMJEMHGJ_02688 or MMJEMHGJ_01815

225. guanosine transport via diffusion (extracellular to periplasm) (GSNtex)
   guanosine [extracellular space] <=> guanosine [periplasm]
   Genes: MMJEMHGJ_03815 or MMJEMHGJ_03126 or MMJEMHGJ_02688 or MMJEMHGJ_01815

226. D-sorbitol transport via diffusion (extracellular to periplasm) (SBTtex)
   D-glucitol [extracellular space] <=> D-glucitol [periplasm]
   Genes: MMJEMHGJ_03815 or MMJEMHGJ_03126 or MMJEMHGJ_02688 or MMJEMHGJ_01815

227. formate transport via diffusion (extracellular to periplasm) (FORtex)
   formate [extracellular space] <=> formate [periplasm]
   Genes: MMJEMHGJ_03815 or MMJEMHGJ_03126 or MMJEMHGJ_02688 or MMJEMHGJ_01815

228. glucose transport via diffusion (extracellular to periplasm) (GLCtex:2)
   D-glucopyranose [extracellular space] <=> D-glucopyranose [periplasm]
   Genes: MMJEMHGJ_03815 or MMJEMHGJ_03126 or MMJEMHGJ_02688 or MMJEMHGJ_01815

229. alpha-ketoglutarate transport via diffusion (extracellular to periplasm) (AKGtex)
   2-oxoglutarate(2-) [extracellular space] <=> 2-oxoglutarate(2-) [periplasm]
   Genes: MMJEMHGJ_03815 or MMJEMHGJ_03126 or MMJEMHGJ_02688 or MMJEMHGJ_01815

230. allantoin transport via diffusion (extracellular to periplasm) (ALLTNtex)
   1-(5-hydroxy-2-oxo-2,3-dihydroimidazol-4-yl)urea [extracellular space] <=> 1-(5-hydroxy-2-oxo-2,3-dihydroimidazol-4-yl)urea [periplasm]
   Genes: MMJEMHGJ_03815 or MMJEMHGJ_03126 or MMJEMHGJ_02688 or MMJEMHGJ_01815

231. L-asparagine transport via diffusion (extracellular to periplasm) (ASNtex)
   L-asparagine [extracellular space] <=> L-asparagine [periplasm]
   Genes: MMJEMHGJ_03815 or MMJEMHGJ_03126 or MMJEMHGJ_02688 or MMJEMHGJ_01815

232. propanal transport via diffusion (extracellular to periplasm) (PPALtex)
   propanal [extracellular space] <=> propanal [periplasm]
   Genes: MMJEMHGJ_03815 or MMJEMHGJ_03126 or MMJEMHGJ_02688 or MMJEMHGJ_01815

233. calcium (Ca+2) transport via diffusion (extracellular to periplasm) (CA2tex), EC 3.6.3.8
   calcium(2+) [extracellular space] <=> calcium(2+) [periplasm]
   Genes: MMJEMHGJ_03815 or MMJEMHGJ_03126 or MMJEMHGJ_02688 or MMJEMHGJ_01815

234. copper (Cu+1) transport via diffusion (extracellular to periplasm) (CUtex)
   copper(1+) [extracellular space] <=> copper(1+) [periplasm]
   Genes: MMJEMHGJ_03815 or MMJEMHGJ_03126 or MMJEMHGJ_02688 or MMJEMHGJ_01815

235. (R)-Propane-1,2-diol transport via diffusion (extracellular to periplasm) (12PPDRtex)
   (R)-propane-1,2-diol [extracellular space] <=> (R)-propane-1,2-diol [periplasm]
   Genes: MMJEMHGJ_03815 or MMJEMHGJ_03126 or MMJEMHGJ_02688 or MMJEMHGJ_01815

236. L-Prolinylglycine transport via diffusion (extracellular to periplasm) (PROGLYtex)
   L-prolinylglycine zwitterion [extracellular space] <=> L-prolinylglycine zwitterion [periplasm]
   Genes: MMJEMHGJ_03815 or MMJEMHGJ_03126 or MMJEMHGJ_02688 or MMJEMHGJ_01815

237. fructose 6-phosphate transport via diffusion (extracellular to periplasm) (F6Ptex)
   beta-D-fructofuranose 6-phosphate(2-) [extracellular space] <=> beta-D-fructofuranose 6-phosphate(2-) [periplasm]
   Genes: MMJEMHGJ_03815 or MMJEMHGJ_03126 or MMJEMHGJ_02688 or MMJEMHGJ_01815

238. D-glucosamine 6-phosphate transport via diffusion (extracellular to periplasm) (GAMAN6Ptex)
   alpha-D-glucosamine 6-phosphate(1-) [extracellular space] <=> alpha-D-glucosamine 6-phosphate(1-) [periplasm]
   Genes: MMJEMHGJ_03815 or MMJEMHGJ_03126 or MMJEMHGJ_02688 or MMJEMHGJ_01815

239. L-Cysteinylglycine transport via diffusion (extracellular to periplasm) (CGLYtex)
   L-cysteinylglycine zwitterion [extracellular space] <=> L-cysteinylglycine zwitterion [periplasm]
   Genes: MMJEMHGJ_03815 or MMJEMHGJ_03126 or MMJEMHGJ_02688 or MMJEMHGJ_01815

240. glutathione (ox) transport via diffusion (extracellular to periplasm) (GTHOXtex)
   glutathione disulfide(2-) [extracellular space] <=> glutathione disulfide(2-) [periplasm]
   Genes: MMJEMHGJ_03815 or MMJEMHGJ_03126 or MMJEMHGJ_02688 or MMJEMHGJ_01815

241. glutathione transport via diffusion (extracellular to periplasm) (GTHRDtex)
   glutathionate(1-) [extracellular space] <=> glutathionate(1-) [periplasm]
   Genes: MMJEMHGJ_03815 or MMJEMHGJ_03126 or MMJEMHGJ_02688 or MMJEMHGJ_01815

242. L-galactonate transport via diffusion (extracellular to periplasm) (GALCTNLtex)
   L-galactonate [extracellular space] <=> L-galactonate [periplasm]
   Genes: MMJEMHGJ_01815 or MMJEMHGJ_02688 or MMJEMHGJ_03126 or MMJEMHGJ_03815

243. D-Malate transport via diffusion (extracellular to periplasm) (MALDtex)
   (R)-malate(2-) [extracellular space] <=> (R)-malate(2-) [periplasm]
   Genes: MMJEMHGJ_02688 or MMJEMHGJ_01815 or MMJEMHGJ_03815 or MMJEMHGJ_03126

244. Orotate transport via diffusion (extracellular to periplasm) (OROTtex)
   orotate [extracellular space] <=> orotate [periplasm]
   Genes: MMJEMHGJ_02688 or MMJEMHGJ_03126 or MMJEMHGJ_01815 or MMJEMHGJ_03815

245. 5-Dehydro-D-gluconate transport via diffusion (extracellular to periplasm) (5DGLCNtex)
   5-dehydro-D-gluconate [extracellular space] <=> 5-dehydro-D-gluconate [periplasm]
   Genes: MMJEMHGJ_02688 or MMJEMHGJ_03815 or MMJEMHGJ_03126 or MMJEMHGJ_01815

246. tungstate transport via diffusion (extracellular to periplasm) (TUNGStex)
   tungstate [extracellular space] <=> tungstate [periplasm]
   Genes: MMJEMHGJ_03126 or MMJEMHGJ_01815 or MMJEMHGJ_02688 or MMJEMHGJ_03815

247. 5-Methylthio-D-ribose transport via proton diffusion (extracellular to periplasm) (5MTRtex)
   S-methyl-5-thio-D-ribofuranose [extracellular space] <=> S-methyl-5-thio-D-ribofuranose [periplasm]
   Genes: MMJEMHGJ_02688 or MMJEMHGJ_03126 or MMJEMHGJ_01815 or MMJEMHGJ_03815

248. propionate transport via diffusion (PPAtex)
   propionate [extracellular space] <=> propionate [periplasm]
   Genes: MMJEMHGJ_03815 or MMJEMHGJ_02688 or MMJEMHGJ_03126 or MMJEMHGJ_01815

249. psicoselysine transporter via diffusion (extracellular) (PSCLYStex)
   psicosyllysine(1+) [extracellular space] <=> psicosyllysine(1+) [periplasm]
   Genes: MMJEMHGJ_03126 or MMJEMHGJ_01815 or MMJEMHGJ_02688 or MMJEMHGJ_03815

250. thymine transport via diffusion (extracellular to periplasm) (THYMtex)
   thymine [extracellular space] <=> thymine [periplasm]
   Genes: MMJEMHGJ_03815 or MMJEMHGJ_02688 or MMJEMHGJ_01815 or MMJEMHGJ_03126

251. L-alanyl-D-glutamate transport via diffusion (extracellular to periplasm) (LALADGLUtex)
   L-alanyl-D-glutamate(1-) [extracellular space] <=> L-alanyl-D-glutamate(1-) [periplasm]
   Genes: MMJEMHGJ_01815 or MMJEMHGJ_02688 or MMJEMHGJ_03815 or MMJEMHGJ_03126

252. 3-hydroxypropionate transport via diffusion (extracellular to periplasm) (3HPPtex)
   3-hydroxypropionate [extracellular space] <=> 3-hydroxypropionate [periplasm]
   Genes: MMJEMHGJ_02688 or MMJEMHGJ_03126 or MMJEMHGJ_01815 or MMJEMHGJ_03815

253. Minocycline transport via diffusion (extracellular to periplasm) (MINCYCtex)
   minocycline zwitterion [extracellular space] <=> minocycline zwitterion [periplasm]
   Genes: MMJEMHGJ_02688 or MMJEMHGJ_03815 or MMJEMHGJ_03126 or MMJEMHGJ_01815

254. Doxorubicin transport via diffusion (extracellular to periplasm) (DOXRBCNtex)
   doxorubicin [extracellular space] <=> doxorubicin [periplasm]
   Genes: MMJEMHGJ_03126 or MMJEMHGJ_01815 or MMJEMHGJ_02688 or MMJEMHGJ_03815

255. selenate transport via diffusion (extracellular to periplasm) (SELtex)
   selenate [extracellular space] <=> selenate [periplasm]
   Genes: MMJEMHGJ_02688 or MMJEMHGJ_03126 or MMJEMHGJ_01815 or MMJEMHGJ_03815

256. Methanol transport via diffusion (extracellular to periplasm) (MEOHtex)
   methanol [extracellular space] <=> methanol [periplasm]
   Genes: MMJEMHGJ_03126 or MMJEMHGJ_02688 or MMJEMHGJ_01815 or MMJEMHGJ_03815

257. Tetracycline transport via diffusion (extracellular to periplasm) (TTRCYCtex)
   tetracycline zwitterion [extracellular space] <=> tetracycline zwitterion [periplasm]
   Genes: MMJEMHGJ_03126 or MMJEMHGJ_03815 or MMJEMHGJ_02688 or MMJEMHGJ_01815

258. Chloramphenicol transport via diffusion (extracellular to periplasm) (CMtex)
   chloramphenicol [extracellular space] <=> chloramphenicol [periplasm]
   Genes: MMJEMHGJ_01815 or MMJEMHGJ_03126 or MMJEMHGJ_02688 or MMJEMHGJ_03815

259. L-alanyl-L-glutamate transport via diffusion (extracellular to periplasm) (LALALGLUtex)
   L-alanyl-L-glutamate(1-) [extracellular space] <=> L-alanyl-L-glutamate(1-) [periplasm]
   Genes: MMJEMHGJ_02688 or MMJEMHGJ_03815 or MMJEMHGJ_03126 or MMJEMHGJ_01815

260. selenite transport via diffusion (extracellular to periplasm) (SLNTtex)
   selenite(2-) [extracellular space] <=> selenite(2-) [periplasm]
   Genes: MMJEMHGJ_02688 or MMJEMHGJ_03126 or MMJEMHGJ_01815 or MMJEMHGJ_03815

261. D-tartrate transport via diffusion (extracellular to periplasm) (TARTRDtex)
   D-tartrate(2-) [extracellular space] <=> D-tartrate(2-) [periplasm]
   Genes: MMJEMHGJ_02688 or MMJEMHGJ_01815 or MMJEMHGJ_03815 or MMJEMHGJ_03126

262. Biotin transport via diffusion (extracellular to periplasm) (BTNtex)
   biotinate [extracellular space] <=> biotinate [periplasm]
   Genes: MMJEMHGJ_01815 or MMJEMHGJ_02688 or MMJEMHGJ_03815 or MMJEMHGJ_03126

263. arbutin transport via diffusion (extracellular to periplasm) (ARBTtex)
   hydroquinone O-beta-D-glucopyranoside [extracellular space] => hydroquinone O-beta-D-glucopyranoside [periplasm]
   Genes: MMJEMHGJ_01815 or MMJEMHGJ_03126 or MMJEMHGJ_02688 or MMJEMHGJ_03815

264. pyridoxal transport via diffusion (extracellular) (PYDXtex)
   pyridoxal [extracellular space] <=> pyridoxal [periplasm]
   Genes: MMJEMHGJ_01815 or MMJEMHGJ_03126 or MMJEMHGJ_02688 or MMJEMHGJ_03815

265. pyridoxine transport via diffusion (extracellular) (PYDXNtex)
   pyridoxine [extracellular space] <=> pyridoxine [periplasm]
   Genes: MMJEMHGJ_01815 or MMJEMHGJ_03126 or MMJEMHGJ_02688 or MMJEMHGJ_03815

266. D-xylonate transport via diffusion (extracellular) (DXYLONtex)
   D-xylonate [extracellular space] <=> D-xylonate [periplasm]
   Genes: MMJEMHGJ_02688 or MMJEMHGJ_03126 or MMJEMHGJ_01815

267. pyridoxamine transport via diffusion (extracellular) (PYDAMtex)
   pyridoxaminium(1+) [extracellular space] <=> pyridoxaminium(1+) [periplasm]
   Genes: MMJEMHGJ_01815 or MMJEMHGJ_03126 or MMJEMHGJ_02688 or MMJEMHGJ_03815

268. Pseudouridine transport via diffusion (extracellular to periplasm) (PSURItex)
   pseudouridine [extracellular space] <=> pseudouridine [periplasm]
   Genes: MMJEMHGJ_03126 or MMJEMHGJ_02688 or MMJEMHGJ_01815 or MMJEMHGJ_03815

269. chitobiose transport via diffusion (extracellular to periplasm) (CHTBStex)
   N,N'-diacetylchitobiose [extracellular space] <=> N,N'-diacetylchitobiose [periplasm]
   Genes: MMJEMHGJ_01815 or MMJEMHGJ_03126 or MMJEMHGJ_02688 or MMJEMHGJ_03815 or MMJEMHGJ_03430

270. D-carnitine transport via diffusion (extracellular to periplasm) (CRNDtex)
   (S)-carnitine [extracellular space] <=> (S)-carnitine [periplasm]
   Genes: MMJEMHGJ_02688 or MMJEMHGJ_01815 or MMJEMHGJ_03815 or MMJEMHGJ_03126

271. uric acid transport (URATEtex)
   7H-purine-2,6,8-triol [extracellular space] <=> 7H-purine-2,6,8-triol [periplasm]
   Genes: MMJEMHGJ_01815 or MMJEMHGJ_03815 or MMJEMHGJ_03126 or MMJEMHGJ_02688

272. Fluoride transport via diffusion (Ftex)
   fluoride [periplasm] <=> fluoride [extracellular space]
   Genes: MMJEMHGJ_03815 or MMJEMHGJ_03126 or MMJEMHGJ_01815 or MMJEMHGJ_02688

273. L cystine transport via diffusion extracellular to periplasm (CYSItex)
   L-cystine [extracellular space] <=> L-cystine [periplasm]
   Genes: MMJEMHGJ_03126 or MMJEMHGJ_03815 or MMJEMHGJ_02688 or MMJEMHGJ_01815

274. Fusidic acid transport via diffusion (extracellular to periplasm) (__Ecoli_panGEMs__FUSAtex)
   Fusidic acid [extracellular space] <=> Fusidic acid [periplasm]
   Genes: MMJEMHGJ_01815 or MMJEMHGJ_03126 or MMJEMHGJ_02688 or MMJEMHGJ_03815

275. Quinate transport via diffusion (extracellular to periplasm) (QUIN2tex)
   (-)-quinic acid [extracellular space] <=> (-)-quinic acid [periplasm]
   Genes: MMJEMHGJ_01815 or MMJEMHGJ_02688 or MMJEMHGJ_03815 or MMJEMHGJ_03126